Nitrotoluene degradation in Thioflavicoccus mobilis 8321
Subsystem of Path2Models BMID000000142201, a genome-scale metabolic model of Thioflavicoccus mobilis 8321. It holds 5 reactions and 11 genes.
The model assigns no subsystems; reactions are grouped by the KEGG pathway of their KEGG reaction, so a group may be only a fragment of its pathway. Arrows are two-way because the pipeline did not curate directions.

1. R08035, EC 1.8.99.3
   2,4,6-triaminotoluene <=> 2,4-Diamino-6-hydroxylaminotoluene  (intracellular)
   Genes: Thimo_0143 or Thimo_0144

2. R08034, EC 1.12.7.2, 1.12.99.6, 1.2.7.1, 1.2.7.4, 1.2.99.2, 2.1.1.245
   2,4-Diamino-6-nitrotoluene <=> 2,4-Diamino-6-hydroxylaminotoluene  (intracellular)
   Genes: Thimo_0223 or Thimo_0774 or Thimo_0777 or Thimo_3235 or Thimo_3236 or Thimo_3340 or Thimo_3343

3. R08042, EC 1.-.-.-
   H2O + 2-hydroxylamino-4,6-dinitrotoluene + 2 NAD(+) <=> 2 H(+) + 2 NADH(2-) + 2,4,6-trinitrotoluene  (intracellular)
   Genes: Thimo_0402 or Thimo_2089

4. R08017, EC 1.-.-.-
   2 H(+) + 2 NADH(2-) + 2,4,6-trinitrotoluene <=> 4-hydroxylamino-2,6-dinitrotoluene + H2O + 2 NAD(+)  (intracellular)
   Genes: Thimo_0402 or Thimo_2089

5. R08014, EC 1.-.-.-, 1.7.1.-
   2 H(+) + 2,4,6-trinitrotoluene + 2 NADPH <=> 4-hydroxylamino-2,6-dinitrotoluene + H2O + 2 NADP(+)  (intracellular)
   Genes: Thimo_0402 or Thimo_2089